Valine, leucine, and isoleucine metabolism in Escherichia coli KTE122
Subsystem of AGORA2 Escherichia coli KTE122, a genome-scale metabolic model of Escherichia coli KTE122, version 2.01. It holds 33 reactions and 38 genes.

reaction | equation | compartment | EC | gene rule | PMID
acyl-CoA dehydrogenase (Isobutiryl-CoA) | 2 isobutyryl-CoA(4-) + O2 -> 2 2-Methylprop-2-enoyl-CoA + 2 Water | cytosol | 1.3.8.1 | WIK_RS01830 | -
(2S)-alpha-Leucine 2,3-aminomutase | L-leucine <-> (3R)-beta-Leucine | cytosol | - | WIK_RS07030 | -
dihydroxy-acid dehydratase (2,3-dihydroxy-3-methylbutanoate) | (R)-2,3-Dihydroxy-3-methylbutanoate -> 3-methyl-2-oxobutanoate + Water | cytosol | 4.2.1.9 | 1169380.3.4281.peg | -
3-methyl-2-oxobutanoate synthase | 3-Carboxy-3-hydroxy-4-methylpentanoate + Coenzyme A + proton <-> 3-methyl-2-oxobutanoate + Acetyl-CoA + Water | cytosol | 2.3.3.13, 4.1.3.12 | 1169380.3.140.peg | -
Valine Transaminase | 2-Oxoglutarate + L-valine <-> 3-methyl-2-oxobutanoate + L-glutamate | cytosol | 2.6.1.42, 2.6.1.6 | 1169380.3.4280_18.peg | -
Valine-pyruvate aminotransferase, reversible | Pyruvate + L-valine <-> 3-methyl-2-oxobutanoate + L-alanine | cytosol | 2.6.1.66 | 1169380.3.4124.peg | -
Isoleucine Transaminase | 2-Oxoglutarate + L-isoleucine <-> 3-methyl-2-oxopentanoate + L-glutamate | cytosol | 2.6.1.42 | 1169380.3.4280_18.peg | -
2-oxoisovalerate dehydrogenase (acylating; 3-methyl-2-oxopentanoate) | 3-methyl-2-oxopentanoate + Coenzyme A + Nicotinamide adenine dinucleotide -> 2-methylbutanoyl-CoA(4-) + Carbon dioxide + Nicotinamide adenine dinucleotide - reduced | cytosol | 1.2.1.25 | - | -
(S)-2-methylbutanoyl-CoA:oxygen 2,3-oxidoreductase | 2 2-methylbutanoyl-CoA(4-) + O2 -> 2 2-methylcrotonoyl-CoA(4-) + 2 Water | cytosol | 1.3.8.1 | WIK_RS01830 | -
Leucine Transaminase | 2-Oxoglutarate + L-leucine <-> 4-methyl-2-oxopentanoate + L-glutamate | cytosol | 2.6.1.42, 2.6.1.6, 2.6.1.67 | 1169380.3.4280_18.peg | -
2-oxoisovalerate dehydrogenase (acylating; 4-methyl-2-oxopentaoate) | 4-methyl-2-oxopentanoate + Coenzyme A + Nicotinamide adenine dinucleotide <-> Carbon dioxide + Isovaleryl-CoA + Nicotinamide adenine dinucleotide - reduced | cytosol | 1.2.1.25 | - | -
3 hydroxyisobutyrate dehydrogenase | 3-hydroxy-2-methylpropanoate + Nicotinamide adenine dinucleotide -> 2-methyl-3-oxopropanoate + proton + Nicotinamide adenine dinucleotide - reduced | cytosol | 1.1.1.31 | WIK_RS22565 or WIK_RS06675 | -
(2R,3S)-3-methylmalate:NAD+ oxidoreductase | D-erythro-3-Methylmalate + Nicotinamide adenine dinucleotide -> 2-Oxobutanoate + Carbon dioxide + Nicotinamide adenine dinucleotide - reduced | cytosol | - | 1169380.3.139.peg | -
(S)-2-Aceto-2-hydroxybutanoate pyruvate-lyase (carboxylating) | 2-Oxobutanoate + Hydroxy ethyl Thiamin diphosphate <-> (S)-2-Aceto-2-hydroxybutanoate + Thiamine diphosphate | cytosol | 2.2.1.6 | 1169380.3.145_6.peg or 1169380.3.146_7.peg or 1169380.3.4187_7.peg or 1169380.3.4188_6.peg or 1169380.3.4278_6.peg or 1169380.3.4279_7.peg | -
(S)-2-Aceto-2-hydroxybutanoate isomerase | (S)-2-Aceto-2-hydroxybutanoate <-> (R)-3-Hydroxy-3-methyl-2-oxopentanoate | cytosol | 1.1.1.86, 5.4.99.3 | (WIK_RS22905 or WP_000024951.1) or (WIK_RS22905 or WP_000024951.1) | -
(R)-2,3-Dihydroxy-3-methylpentanoate:NADP+ oxidoreductase | (R)-2,3-Dihydroxy-3-methylpentanoate + Nicotinamide adenine dinucleotide phosphate <-> (R)-3-Hydroxy-3-methyl-2-oxopentanoate + proton + Nicotinamide adenine dinucleotide phosphate - reduced | cytosol | 1.1.1.86 | (WP_000024951.1 or WIK_RS22905) or (WIK_RS22905 or WP_000024951.1) | -
ketol-acid reductoisomerase (2-Acetolactate) | (S)-2-Aceto-2-hydroxybutanoate + proton + Nicotinamide adenine dinucleotide phosphate - reduced <-> (R)-2,3-Dihydroxy-3-methylpentanoate + Nicotinamide adenine dinucleotide phosphate | cytosol | 1.1.1.86 | 1169380.3.4284.peg | -
Dihydroxy-acid dehydratase (2,3-dihydroxy-3-methylpentanoate) | (R)-2,3-Dihydroxy-3-methylpentanoate -> 3-methyl-2-oxopentanoate + Water | cytosol | 4.2.1.9 | 1169380.3.4281.peg | -
pyruvatethiamin diphosphate acetaldehydetransferase | proton + Pyruvate + Thiamine diphosphate -> Carbon dioxide + Hydroxy ethyl Thiamin diphosphate | cytosol | 2.2.1.6 | ((WIK_RS22930 or WP_001252744.1 or WIK_RS09340 or WIK_RS23385) and (WIK_RS23380 or WIK_RS09345 or WIK_RS22935)) or (WP_000003820.1 or WIK_RS09175) or WP_000168467.1 | -
2-Acetolactate pyruvate-lyase (carboxylating) | (S)-2-Acetolactate + Thiamine diphosphate <-> Hydroxy ethyl Thiamin diphosphate + Pyruvate | cytosol | 2.2.1.6 | 1169380.3.145_6.peg or 1169380.3.146_7.peg or 1169380.3.4187_7.peg or 1169380.3.4188_6.peg or 1169380.3.4278_6.peg or 1169380.3.4279_7.peg | -
acetolactate synthase | proton + 2 Pyruvate -> (S)-2-Acetolactate + Carbon dioxide | cytosol | 2.2.1.6 | WP_000168467.1 | -
(S)-2-Acetolactate isomerase | (S)-2-Acetolactate <-> 2-Oxo-3-hydroxyisovalerate | cytosol | 5.4.99.3, 1.1.1.86 | 1169380.3.4284.peg | -
ketol-acid reductoisomerase (2,3-dihydroxy-3-methylbutanoate) | (R)-2,3-Dihydroxy-3-methylbutanoate + Nicotinamide adenine dinucleotide phosphate <-> 2-Oxo-3-hydroxyisovalerate + proton + Nicotinamide adenine dinucleotide phosphate - reduced | cytosol | 1.1.1.86 | 1169380.3.4284.peg | -
ketol-acid reductoisomerase (2,3-dihydroxy-3-methylbutanoate) | (R)-2,3-Dihydroxy-3-methylbutanoate + Nicotinamide adenine dinucleotide phosphate <-> (S)-2-Acetolactate + proton + Nicotinamide adenine dinucleotide phosphate - reduced | cytosol | 1.1.1.86 | 1169380.3.4284.peg | -
Lipoamide synthase | S-Acetyldihydrolipoamide + Thiamine diphosphate -> Hydroxy ethyl Thiamin diphosphate + lipoamide | cytosol | 1.2.4.1 | WIK_RS09175 or WP_000003820.1 | -
3-isopropylmalate dehydrogenase (EC 1.1.1.85) | 3-Carboxy-2-hydroxy-4-methylpentanoate + Nicotinamide adenine dinucleotide <-> 3-Carboxy-4-methyl-2-oxopentanoate + proton + Nicotinamide adenine dinucleotide - reduced | cytosol | 1.1.1.85 | 1169380.3.139.peg | -
2-Oxo-4-methyl-3-carboxypentanoate decarboxylation | 3-Carboxy-4-methyl-2-oxopentanoate + proton -> 4-methyl-2-oxopentanoate + Carbon dioxide | cytosol | 1.1.1.85 | - | -
3-isopropylmalate dehydratase | 3-Carboxy-2-hydroxy-4-methylpentanoate <-> 2-Isopropylmaleate + Water | cytosol | 4.2.1.33 | 1169380.3.137_16.peg or 1169380.3.138_15.peg | -
2-isopropylmalate hydratase | 2-Isopropylmaleate + Water <-> 3-Carboxy-3-hydroxy-4-methylpentanoate | cytosol | 4.2.1.33 | 1169380.3.137_16.peg or 1169380.3.138_15.peg | -
2-Methylacetyl-CoA thiolase | 2-methylacetoacetyl-CoA(4-) + Coenzyme A -> Acetyl-CoA + Propanoyl-CoA | cytosol | 2.3.1.16 | WP_000438702.1 or WIK_RS06670 or WP_000531919.1 or WIK_RS07240 or WIK_RS22570 | -
Methylmalonyl Coenzyme A Decarboxylase | proton + (S)-methylmalonyl-CoA(5-) -> Carbon dioxide + Propanoyl-CoA | cytosol | 4.1.1.9 | WIK_RS03495 or WP_000122074.1 | -
(2R,3S)-2-methylmalyl-CoA hydro-lyase (2-methylfumaryl-CoA-forming) | L-erythro-3-Methylmalyl-CoA <-> Water + proton + Mesaconyl-CoA | cytosol | - | WIK_RS22565 or WIK_RS06675 | -
methylmalonate-semialdehyde dehydrogenase (propanol) | Coenzyme A + Nicotinamide adenine dinucleotide + Propanal -> proton + Nicotinamide adenine dinucleotide - reduced + Propanoyl-CoA | cytosol | 1.2.1.27 | WIK_RS08295 | -